Lactobacillus brevis strain SRCM101174 (Tjmoutinho/Lactobacillus): Ubiquinone and other terpenoid-quinone biosynthesis
Organism: Levilactobacillus brevis
9 reactions and 4 genes.
The model file names no subsystems; reactions are grouped by the subsystem or pathway that their identifiers have in BiGG, VMH, KEGG or MetaCyc, so a group may be only a fragment of its pathway.

1. L-Tyrosine:2-oxoglutarate aminotransferase (rxn00527_c), EC 2.6.1.1, 2.6.1.5, 2.6.1.57
   2-Oxoglutarate + L-Tyrosine ⇌ L-Glutamate + p-hydroxyphenylpyruvate  (cytosol)
   Genes: 1580__SBML_DOT~SBML_DOT__peg_._1208 or 1580__SBML_DOT~SBML_DOT__peg_._2104

2. O-Succinylbenzoate:CoA ligase (AMP-forming) (rxn02831_c), EC 6.2.1.26
   ATP + CoA + Succinylbenzoate → PPi + AMP + H+ + Succinylbenzoyl-CoA  (cytosol)
   Genes: 1580__SBML_DOT~SBML_DOT__peg_._73

3. 4-(2-carboxyphenyl)-4-oxobutanoyl-CoA dehydratase (cyclizing) (rxn05024_c), EC 4.1.3.36
   H+ + Succinylbenzoyl-CoA → H2O + 1,4-Dihydroxy-2-naphthoyl-CoA  (cytosol)
   Genes: 1580__SBML_DOT~SBML_DOT__peg_._72

4. S-adenosyl-L-methionine:3-(all-trans-octaprenyl)benzene-1,2-diol 2-O-methyltransferase (rxn03395_c), EC 2.1.1.222
   S-Adenosyl-L-methionine + 2-Octaprenyl-6-hydroxyphenol → S-Adenosyl-homocysteine + H+ + 2-Octaprenyl-6-methoxyphenol  (cytosol)

5. rxn03397_c, EC 2.1.1.201
   S-Adenosyl-L-methionine + 2-Octaprenyl-6-methoxy-1,4-benzoquinone → S-Adenosyl-homocysteine + H+ + 2-Octaprenyl-3-methyl-6-methoxy-1,4-benzoquinone  (cytosol)

6. 2-Octaprenyl-3-methyl-6-methoxy-1,4-benzoquinone ,NADPH2:oxygen oxidoreductase (rxn04139_c), EC 1.14.13.-
   NADPH + O2 + H+ + 2-Octaprenyl-3-methyl-6-methoxy-1,4-benzoquinone → H2O + NADP + 2-Octaprenyl-3-methyl-5-hydroxy-6-methoxy-1,4-benzoquinone  (cytosol)

7. 3-demethylubiquinone-9 3-o-methyltransferase (rxn11946_c), EC 2.1.1.64
   S-Adenosyl-L-methionine + 2-Octaprenyl-3-methyl-5-hydroxy-6-methoxy-1,4-benzoquinone → S-Adenosyl-homocysteine + H+ + Ubiquinone-8  (cytosol)

8. all-trans-octaprenyl-diphosphate:4-hydroxybenzoate 3-octaprenyltransferase (rxn03893_c), EC 2.5.1.-, 2.5.1.39
   4-Hydroxybenzoate + Farnesylfarnesylgeraniol → PPi + H+ + 3-Octaprenyl-4-hydroxybenzoate  (cytosol)

9. 3-octaprenyl-4-hydroxybenzoate carboxy-lyase (rxn03393_c), EC 4.1.1.-
   H+ + 3-Octaprenyl-4-hydroxybenzoate → CO2 + 2-Octaprenylphenol  (cytosol)